AGORA2 Bacillus cereus VD140: Fructose and mannose metabolism
Organism: Bacillus cereus VD140
17 reactions and 31 genes.

1. Allulose 6-phosphate epimerase (ALLULPE), EC 5.1.3, 5.1.3.-
   Allulose 6-phosphate ⇌ D-Fructose 6-phosphate  (cytosol)
   Genes: IIY_RS26465

2. ADP:D-fructose-6-phosphate 1-phosphotransferase (ADP1P)
   ADP + D-Fructose 6-phosphate ⇌ AMP + D-Fructose 1,6-bisphosphate + H+  (cytosol)
   Genes: IIY_RS01765 or WP_016117167.1

3. ITP:D-fructose-6-phosphate 1-phosphotransferase (ITPF6PT)
   D-Fructose 6-phosphate + ITP(3-) ⇌ D-Fructose 1,6-bisphosphate + H+ + IDP(3-)  (cytosol)
   Genes: IIY_RS00045 or IIY_RS00050 or WP_000148218.1

4. Mannose-6-Phosphate Isomerase (MAN6PI), EC 5.3.1.8
   D-Mannose 6-phosphate ⇌ D-Fructose 6-phosphate  (cytosol)
   Genes: IIY_RS14680

5. UTP:D-Fructose-6-Phosphate 1-Phosphotransferase (r0191)
   D-Fructose 6-phosphate + UTP → D-Fructose 1,6-bisphosphate + H+ + UDP  (cytosol)
   Genes: WP_000148218.1 or IIY_RS00050 or IIY_RS00045

6. ATP:erythritol 4-phosphotransferase (ETLPT)
   ATP + Erythritol ⇌ ADP + D-Erythritol 4-phosphate  (cytosol)
   Genes: IIY_RS04035 or WP_000760011.1

7. D-Fructose 1-Phosphate D-Glyceraldehyde-3-Phosphate-Lyase (FBA2), EC 4.1.2.13
   D-Fructose 1-phosphate ⇌ Dihydroxyacetone phosphate + D-Glyceraldehyde  (cytosol)
   Genes: IIY_RS26850

8. Triokinase (TRIOK), EC 2.7.1.28
   ATP + D-Glyceraldehyde → ADP + Glyceraldehyde 3-phosphate + H+  (cytosol)
   Genes: IIY_RS02350 or WP_000869585.1 or IIY_RS28345 or IIY_RS13490 or IIY_RS00165 or IIY_RS09725 or IIY_RS05630

9. Fructose-2, 6-Bisphosphate 2-Phosphatase (FBP26), EC 3.1.3.46
   beta-D-fructofuranose 2,6-bisphosphate(4-) + H2O → D-Fructose 6-phosphate + phosphate  (cytosol)
   Genes: IIY_RS15575 or IIY_RS20655

10. Fucokinase (FK), EC 2.7.1.52
   ATP + L-fucose → ADP + L-Fucose 1-phosphate + H+  (cytosol)
   Genes: IIY_RS18595 or WP_000640835.1

11. L-fucose:NAD+ 1-oxidoreductase (LFOR)
   L-fucose + NAD+ ⇌ L-Fucono-1,5-lactone + H+ + NADH  (cytosol)
   Genes: WP_016118074.1

12. mannose-1-phosphate guanylyltransferase (MAN1PT), EC 2.7.7.13
   GTP + H+ + D-Mannose 1-phosphate → GDP-alpha-D-mannose(2-) + Diphosphate  (cytosol)
   Genes: IIY_RS21515 or IIY_RS21515

13. Phosphomannomutase (PMANM), EC 5.4.2.8
   D-Mannose 1-phosphate ⇌ D-Mannose 6-phosphate  (cytosol)
   Genes: IIY_RS21515

14. salicylaldehyde:NAD+ oxidoreductase (SCALDOR)
   H2O + NAD+ + Salicylaldehyde ⇌ 2 H+ + NADH + Salicylic acid, o-Hydroxybenzoic acid  (cytosol)
   Genes: WP_000414846.1 or WP_016117900.1 or IIY_RS19010 or IIY_RS12060

15. xylose isomerase (XYLI2), EC 5.3.1.5
   D-glucose ⇌ D-Fructose  (cytosol)
   Genes: IIY_RS24730 or WP_000103658.1

16. Hexokinase (D-Fructose:ATP) (HEX7), EC 2.7.1.1, 2.7.1.4
   ATP + D-Fructose → ADP + D-Fructose 6-phosphate + H+  (cytosol)
   Genes: WP_001246642.1 or IIY_RS02290

17. UTP:D-Tagatose 6-phosphate 1-phosphotransferase (r0612)
   D-Tagatose 6-phosphate + UTP ⇌ H+ + D-Tagatose 1,6-biphosphate + UDP  (cytosol)
   Genes: IIY_RS00045 or WP_000148218.1 or IIY_RS00050